One subsystem of Gut microbiome atlas model msp_0277, a genome-scale metabolic model of [Eubacterium] sp. CAG:251 / [Clostridium] sp. A254.MGS-251 (metagenomic species pangenome msp_0277): 15 reactions.
The model file names no subsystems; reactions are grouped by the subsystem or pathway that their identifiers have in BiGG, VMH, KEGG or MetaCyc, so a group may be only a fragment of its pathway.

reaction | equation | compartment | EC | gene rule | PMID
L-Glutamate:NADP+ oxidoreductase (deaminating) | NADPH + NH3 + 2-Oxoglutarate + H+ => H2O + NADP + L-Glutamate | cytosol | 1.4.1.3, 1.4.1.4 | - | -
L-Glutamate:ammonia ligase (ADP-forming) | ATP + NH3 + L-Glutamate => ADP + Phosphate + L-Glutamine + H+ | cytosol | 6.3.1.2 | - | -
L-Glutamate:NADP+ oxidoreductase (transaminating) | NADPH + 2-Oxoglutarate + L-Glutamine + H+ => NADP + 2 L-Glutamate | cytosol | 1.4.1.13 | - | -
L-Glutamate 1-carboxy-lyase | L-Glutamate + H+ => CO2 + GABA | cytosol | 4.1.1.15, 4.1.1.19 | - | -
4-Aminobutanoate:2-oxoglutarate aminotransferase | 2-Oxoglutarate + GABA <=> L-Glutamate + 4-Oxobutanoate | cytosol | 2.6.1.19 | - | -
Succinate-semialdehyde:NAD+ oxidoreductase | H2O + NAD + 4-Oxobutanoate => NADH + Succinate + 2 H+ | cytosol | 1.2.1.16, 1.2.1.24 | - | -
Succinate-semialdehyde:NADP+ oxidoreductase | H2O + NADP + 4-Oxobutanoate => NADPH + Succinate + 2 H+ | cytosol | 1.2.1.16 | - | -
L-Glutamine amidohydrolase | H2O + L-Glutamine => NH3 + L-Glutamate | cytosol | 3.5.1.2, 3.5.1.38, 6.3.5.5 | - | -
L-aspartate:L-glutamine amido-ligase (AMP-forming) | H2O + ATP + L-Aspartate + L-Glutamine => PPi + AMP + L-Glutamate + L-Asparagine | cytosol | 6.3.5.4 | - | -
L-Asparagine amidohydrolase | H2O + L-Asparagine => NH3 + L-Aspartate | cytosol | 3.5.1.1, 3.5.1.38 | - | -
L-Aspartic acid:oxygen oxidoreductase (deaminating) | H2O + O2 + L-Aspartate => NH3 + H2O2 + Oxaloacetate | cytosol | 1.4.3.2, 1.4.3.16 | - | -
L-Aspartate:ammonia ligase (AMP-forming) | ATP + NH3 + L-Aspartate => PPi + AMP + L-Asparagine | cytosol | 6.3.1.1 | - | -
L-Citrulline:L-aspartate ligase (AMP-forming) | ATP + L-Aspartate + Citrulline <=> PPi + AMP + L-Argininosuccinate | cytosol | 6.3.4.5 | - | -
N-(L-Argininosuccinate) arginie-lyase | L-Argininosuccinate => L-Arginine + Fumarate | cytosol | 4.3.2.1 | - | -
L-Glutamine:D-fructose-6-phosphate aminotransferase (hexose | L-Glutamine + D-fructose-6-phosphate => L-Glutamate + D-Glucosamine phosphate | cytosol | 2.6.1.16 | - | -

Subsystem: Alanine, aspartate and glutamate metabolism